Arginine and proline metabolism in Lactiplantibacillus plantarum
Subsystem of Lactobacillus plantarum strain P26 (Tjmoutinho/Lactobacillus), a genome-scale metabolic model of Lactiplantibacillus plantarum. It holds 21 reactions and 18 genes.
The model file names no subsystems; reactions are grouped by the subsystem or pathway that their identifiers have in BiGG, VMH, KEGG or MetaCyc, so a group may be only a fragment of its pathway.

reaction | equation | compartment | EC | gene rule | PMID
rxn02090_c: Creatinine iminohydrolase | H2O + H+ + Creatinine <=> NH3 + N-Methylhydantoin | cytosol | 3.5.4.1, 3.5.4.21 | 1590_._330_._peg_._97 | -
rxn01635_c: 1-Pyrroline-4-hydroxy-2-carboxylate aminohydrolase (decyclizing) | NH3 + 2,5-Dioxopentanoate => H2O + H+ + 1-Pyrroline-4-hydroxy-2-carboxylate | cytosol | 3.5.4.22 | 1590_._330_._peg_._94 | -
rxn05127_c: gamma-glutamyl-gamma aminobutyric acid dehydrogenase | H2O + NADP + gamma-glutamyl-gamma-butyraldehyde => NADPH + 2 H+ + gamma-Glutamyl-GABA | cytosol | 1.2.1.- | 1590_._330_._peg_._1607 | -
rxn01637_c: N2-Acetyl-L-ornithine:2-oxoglutarate aminotransferase | 2-Oxoglutarate + N-Acetylornithine <=> L-Glutamate + 2-Acetamido-5-oxopentanoate | cytosol | 2.6.1.11 | 1590_._330_._peg_._2328 | -
rxn00179_c: ATP:L-glutamate 5-phosphotransferase | ATP + L-Glutamate <=> ADP + L-Glutamyl 5-phosphate | cytosol | 2.7.2.11 | 1590_._330_._peg_._499 | -
rxn02373_c: L-glutamate-5-semialdehyde:NADP+ 5-oxidoreductase (phosphorylating) | NADPH + H+ + L-Glutamyl 5-phosphate => NADP + Phosphate + L-Glutamate5-semialdehyde | cytosol | 1.2.1.41 | 1590_._330_._peg_._500 | -
rxn02374_c: L-glutamate 5-semialdehyde dehydratase (spontaneous) | L-Glutamate5-semialdehyde => H2O + H+ + 1-Pyrroline-5-carboxylate | cytosol | - | - | -
rxn00931_c: L-Proline:NADP+ 5-oxidoreductase | NADP + L-Proline <=> NADPH + 2 H+ + 1-Pyrroline-5-carboxylate | cytosol | 1.5.1.2 | 1590_._330_._peg_._1390 | -
rxn00929_c: L-Proline:NAD+ 5-oxidoreductase | NAD + L-Proline <=> NADH + 2 H+ + 1-Pyrroline-5-carboxylate | cytosol | 1.5.1.2 | 1590_._330_._peg_._1390 | -
rxn00192_c: Acetyl-CoA:L-glutamate N-acetyltransferase | Acetyl-CoA + L-Glutamate => CoA + H+ + N-Acetyl-L-glutamate | cytosol | 2.3.1.1 | 1590_._330_._peg_._2326 | -
rxn01636_c: N2-Acetyl-L-ornithine:L-glutamate N-acetyltransferase | L-Glutamate + N-Acetylornithine <=> Ornithine + N-Acetyl-L-glutamate | cytosol | 2.3.1.35 | 1590_._330_._peg_._2326 | -
rxn00470_c: L-ornithine carboxy-lyase (putrescine-forming) | Ornithine + H+ => CO2 + Putrescine | cytosol | 4.1.1.17 | 1590_._330_._peg_._312 | -
rxn01461_c: L-Arginine:4-aminobutanoate amidinotransferase | L-Arginine + GABA <=> Ornithine + 4-Guanidinobutanoate | cytosol | 2.1.4.1 | 1590_._330_._peg_._1055 or 1590_._330_._peg_._1633 | -
rxn01019_c: Carbamoyl-phosphate:L-ornithine carbamoyltransferase | Ornithine + Carbamoylphosphate => Phosphate + H+ + Citrulline | cytosol | 2.1.3.3 | 1590_._330_._peg_._2329 | -
rxn01917_c: ATP:N-acetyl-L-glutamate 5-phosphotransferase | ATP + N-Acetyl-L-glutamate <=> ADP + n-acetylglutamyl-phosphate | cytosol | 2.7.2.8 | 1590_._330_._peg_._2327 or 1590_._330_._peg_._2327 | -
rxn02465_c: N-acetyl-L-glutamate-5-semialdehyde:NADP+ 5-oxidoreductase (phosphrylating) | NADPH + H+ + n-acetylglutamyl-phosphate => NADP + Phosphate + 2-Acetamido-5-oxopentanoate | cytosol | 1.2.1.38 | 1590_._330_._peg_._2325 | -
rxn02275_c: 4-Guanidinobutanamide amidohydrolase | H2O + 4-Guanidinobutanamide => NH3 + 4-Guanidinobutanoate | cytosol | 3.5.1.4 | 1590_._330_._peg_._2691 | -
rxn05012_c: carbamoyl-phosphate:N2-acetyl-L-ornithine carbamoyltransferase | Carbamoylphosphate + N-Acetylornithine => Phosphate + H+ + N-Acetyl-L-citrulline | cytosol | 2.1.3.9 | 1590_._330_._peg_._1056 or 1590_._330_._peg_._1977 | -
rxn01459_c: 4-Aminobutyraldehyde:NAD+ oxidoreductase | H2O + NADP + 4-Aminobutanal => NADPH + 2 H+ + GABA | cytosol | 1.2.1.3 | 1590_._330_._peg_._524 | -
rxn01851_c: 4-aminobutanal:NAD+ 1-oxidoreductase | H2O + NAD + 4-Aminobutanal => NADH + 2 H+ + GABA | cytosol | 1.2.1.-, 1.2.1.19, 1.2.1.3 | 1590_._330_._peg_._524 or 1590_._330_._peg_._1607 | -
rxn05126_c: rxn05126 | H2O + NAD + gamma-glutamyl-gamma-butyraldehyde => NADH + 2 H+ + gamma-Glutamyl-GABA | cytosol | 1.2.1.- | 1590_._330_._peg_._1607 | -

Genes: 1590_._330_._peg_._499, 1590_._330_._peg_._2326, 1590_._330_._peg_._97, 1590_._330_._peg_._312, 1590_._330_._peg_._94, 1590_._330_._peg_._1607, 1590_._330_._peg_._2328, 1590_._330_._peg_._2691, 1590_._330_._peg_._2327, 1590_._330_._peg_._1390, 1590_._330_._peg_._1056, 1590_._330_._peg_._1977, 1590_._330_._peg_._1055, 1590_._330_._peg_._1633, 1590_._330_._peg_._524, 1590_._330_._peg_._500, 1590_._330_._peg_._2325, 1590_._330_._peg_._2329